Purine metabolism - Capnocytophaga sp. oral taxon 323
KEGG pathway col00230
Organism: Capnocytophaga sp. oral taxon 323 (Prokaryotes > Bacteria > Bacteroidota > Capnocytophaga)
Derived from the reference map by orthology, which does not show that the pathway is active here.
Class: Metabolism > Nucleotide metabolism

De novo purine biosynthesis, PRPP + glutamine => IMP (module M00048, complete in this genome)
Step 1: 5-Phospho-alpha-D-ribose 1-diphosphate + L-Glutamine => 5-Phosphoribosylamine. 5-Phosphoribosylamine + Diphosphate + L-Glutamate <=> L-Glutamine + 5-Phospho-alpha-D-ribose 1-diphosphate + H2O (R01072, EC 2.4.2.14). Catalysed by amidophosphoribosyltransferase: AM608_06695.
Step 2: 5-Phosphoribosylamine => 5'-Phosphoribosylglycinamide. ATP + 5-Phosphoribosylamine + Glycine <=> ADP + Orthophosphate + 5'-Phosphoribosylglycinamide (R04144, EC 6.3.4.13). Catalysed by phosphoribosylamine---glycine ligase: AM608_07845.
Step 3: 5'-Phosphoribosylglycinamide => 5'-Phosphoribosyl-N-formylglycinamide. 10-Formyltetrahydrofolate + 5'-Phosphoribosylglycinamide <=> Tetrahydrofolate + 5'-Phosphoribosyl-N-formylglycinamide (R04325, EC 2.1.2.2). Catalysed by phosphoribosylglycinamide formyltransferase 1: AM608_07255.
Step 4: 5'-Phosphoribosyl-N-formylglycinamide => 2-(Formamido)-N1-(5'-phosphoribosyl)acetamidine. ATP + 5'-Phosphoribosyl-N-formylglycinamide + L-Glutamine + H2O <=> ADP + Orthophosphate + 2-(Formamido)-N1-(5'-phosphoribosyl)acetamidine + L-Glutamate (R04463, EC 6.3.5.3). Catalysed by phosphoribosylformylglycinamidine synthase: AM608_10000.
Step 5: 2-(Formamido)-N1-(5'-phosphoribosyl)acetamidine => Aminoimidazole ribotide. ATP + 2-(Formamido)-N1-(5'-phosphoribosyl)acetamidine <=> ADP + Orthophosphate + Aminoimidazole ribotide (R04208, EC 6.3.3.1). Catalysed by phosphoribosylformylglycinamidine cyclo-ligase: AM608_00315.
Step 6: Aminoimidazole ribotide => 5-Carboxyamino-1-(5-phospho-D-ribosyl)imidazole. ATP + Aminoimidazole ribotide + HCO3- <=> ADP + Orthophosphate + 5-Carboxyamino-1-(5-phospho-D-ribosyl)imidazole (R07404, EC 6.3.4.18). Catalysed by 5-(carboxyamino)imidazole ribonucleotide synthase: AM608_06100.
Step 7: 5-Carboxyamino-1-(5-phospho-D-ribosyl)imidazole <=> 1-(5-Phospho-D-ribosyl)-5-amino-4-imidazolecarboxylate (R07405, EC 5.4.99.18). Catalysed by 5-(carboxyamino)imidazole ribonucleotide mutase: AM608_01785.
Step 8: 1-(5-Phospho-D-ribosyl)-5-amino-4-imidazolecarboxylate <=> 1-(5'-Phosphoribosyl)-5-amino-4-(N-succinocarboxamide)-imidazole. ATP + 1-(5-Phospho-D-ribosyl)-5-amino-4-imidazolecarboxylate + L-Aspartate <=> ADP + Orthophosphate + 1-(5'-Phosphoribosyl)-5-amino-4-(N-succinocarboxamide)-imidazole (R04591, EC 6.3.2.6). Catalysed by phosphoribosylaminoimidazole-succinocarboxamide synthase: AM608_00025.
Step 9: 1-(5'-Phosphoribosyl)-5-amino-4-(N-succinocarboxamide)-imidazole <=> 1-(5'-Phosphoribosyl)-5-amino-4-imidazolecarboxamide. 1-(5'-Phosphoribosyl)-5-amino-4-(N-succinocarboxamide)-imidazole <=> Fumarate + 1-(5'-Phosphoribosyl)-5-amino-4-imidazolecarboxamide (R04559, EC 4.3.2.2). Catalysed by adenylosuccinate lyase: AM608_09070.
Step 10: 1-(5'-Phosphoribosyl)-5-amino-4-imidazolecarboxamide => 1-(5'-Phosphoribosyl)-5-formamido-4-imidazolecarboxamide. 10-Formyltetrahydrofolate + 1-(5'-Phosphoribosyl)-5-amino-4-imidazolecarboxamide <=> Tetrahydrofolate + 1-(5'-Phosphoribosyl)-5-formamido-4-imidazolecarboxamide (R04560, EC 2.1.2.3). Catalysed by phosphoribosylaminoimidazolecarboxamide formyltransferase / IMP cyclohydrolase: AM608_00165.
Step 11: 1-(5'-Phosphoribosyl)-5-formamido-4-imidazolecarboxamide <=> IMP. IMP + H2O <=> 1-(5'-Phosphoribosyl)-5-formamido-4-imidazolecarboxamide (R01127, EC 3.5.4.10). Catalysed by phosphoribosylaminoimidazolecarboxamide formyltransferase / IMP cyclohydrolase: AM608_00165.

Guanine ribonucleotide biosynthesis, IMP => GDP,GTP (module M00050, partly present)
Step 1: IMP => Xanthosine 5'-phosphate. IMP + NAD+ + H2O <=> Xanthosine 5'-phosphate + NADH + H+ (R01130, EC 1.1.1.205). Catalysed by IMP dehydrogenase: AM608_03545.
Step 2: Xanthosine 5'-phosphate => GMP. ATP + Xanthosine 5'-phosphate + Ammonia <=> AMP + Diphosphate + GMP (R01230, EC 6.3.5.2). Catalysed by GMP synthase (glutamine-hydrolysing): guaA (AM608_01790). Alternatively: ATP + Xanthosine 5'-phosphate + L-Glutamine + H2O <=> AMP + Diphosphate + GMP + L-Glutamate (R01231, EC 6.3.5.2). Catalysed by GMP synthase (glutamine-hydrolysing): guaA.
Step 3: GMP <=> GDP. ATP + GMP <=> ADP + GDP (R00332, EC 2.7.4.8). Catalysed by guanylate kinase: AM608_03345.
Step 4: GDP <=> GTP. Reaction R00330. No gene is listed for this step.

Adenine ribonucleotide biosynthesis, IMP => ADP,ATP (module M00049, partly present)
Step 1: IMP => N6-(1,2-Dicarboxyethyl)-AMP. GTP + IMP + L-Aspartate <=> GDP + Orthophosphate + N6-(1,2-Dicarboxyethyl)-AMP (R01135, EC 6.3.4.4). Catalysed by adenylosuccinate synthase: AM608_04800.
Step 2: N6-(1,2-Dicarboxyethyl)-AMP => AMP. N6-(1,2-Dicarboxyethyl)-AMP <=> Fumarate + AMP (R01083, EC 4.3.2.2). Catalysed by adenylosuccinate lyase: AM608_09070.
Step 3: AMP <=> ADP. ATP + AMP <=> 2 ADP (R00127, EC 2.7.4.3). Catalysed by adenylate kinase: AM608_06240.
Step 4: ADP <=> ATP. Reaction R00331. No gene is listed for this step.

Guanine ribonucleotide degradation, GMP => Urate (module M00959, partly present)
Step 1: GMP => Guanosine. GMP + H2O <=> Guanosine + Orthophosphate (R01227, EC 3.1.3.5). Catalysed by 5'-nucleotidase: AM608_01445; 5'/3'-nucleotidase: AM608_10390.
Step 2: Guanosine <=> Guanine. Guanosine + Orthophosphate <=> Guanine + alpha-D-Ribose 1-phosphate (R02147, EC 2.4.2.1). Catalysed by purine-nucleoside phosphorylase: AM608_02210.
Step 3: Guanine => Xanthine. Reaction R01676. No gene is listed for this step.
Step 4: Xanthine => Urate. Reaction R02103 or R02107. No gene is listed for this step.

Further reactions
  IMP => Inosine. IMP + H2O <=> Inosine + Orthophosphate (R01126, EC 3.1.3.5). Catalysed by 5'-nucleotidase: AM608_01445; 5'/3'-nucleotidase: AM608_10390.
  AMP => Adenosine. AMP + H2O <=> Adenosine + Orthophosphate (R00183, EC 3.1.3.5). Catalysed by 5'-nucleotidase: AM608_01445; 5'/3'-nucleotidase: AM608_10390.
  Inosine <=> Hypoxanthine. Inosine + Orthophosphate <=> Hypoxanthine + alpha-D-Ribose 1-phosphate (R01863, EC 2.4.2.1). Catalysed by purine-nucleoside phosphorylase: AM608_02210.
  5-Hydroxyisourate => 5-Hydroxy-2-oxo-4-ureido-2,5-dihydro-1H-imidazole-5-carboxylate. 5-Hydroxyisourate + H2O <=> 5-Hydroxy-2-oxo-4-ureido-2,5-dihydro-1H-imidazole-5-carboxylate (R06601, EC 3.5.2.17). Catalysed by 5-hydroxyisourate hydrolase: AM608_04735.
  D-Ribose 5-phosphate => 5-Phospho-alpha-D-ribose 1-diphosphate. ATP + D-Ribose 5-phosphate <=> AMP + 5-Phospho-alpha-D-ribose 1-diphosphate (R01049, EC 2.7.6.1). Catalysed by ribose-phosphate pyrophosphokinase: AM608_01575.
  1-(5'-Phosphoribosyl)-5-amino-4-imidazolecarboxamide <=> 5-Amino-4-imidazolecarboxyamide. 1-(5'-Phosphoribosyl)-5-amino-4-imidazolecarboxamide + Diphosphate <=> 5-Amino-4-imidazolecarboxyamide + 5-Phospho-alpha-D-ribose 1-diphosphate (R04378, EC 2.4.2.7). Catalysed by adenine phosphoribosyltransferase: AM608_01070.
  Adenine <=> Deoxyadenosine. Deoxyadenosine + Orthophosphate <=> Adenine + 2-Deoxy-D-ribose 1-phosphate (R02557, EC 2.4.2.1). Catalysed by purine-nucleoside phosphorylase: AM608_02210.
  Deoxyadenosine => dAMP. ATP + Deoxyadenosine <=> ADP + dAMP (R02089, EC 2.7.1.76). Catalysed by deoxyadenosine/deoxycytidine kinase: AM608_00530.
  dAMP <=> dADP. ATP + dAMP <=> ADP + dADP (R01547, EC 2.7.4.3). Catalysed by adenylate kinase: AM608_06240.
  dAMP <=> Deoxyadenosine. dAMP + H2O <=> Deoxyadenosine + Orthophosphate (R02088, EC 3.1.3.5). Catalysed by 5'-nucleotidase: AM608_01445; 5'/3'-nucleotidase: AM608_10390.
  Deoxyinosine <=> Hypoxanthine. Deoxyinosine + Orthophosphate <=> Hypoxanthine + 2-Deoxy-D-ribose 1-phosphate (R02748, EC 2.4.2.1). Catalysed by purine-nucleoside phosphorylase: AM608_02210.
  AMP <=> Adenine. AMP + Diphosphate <=> Adenine + 5-Phospho-alpha-D-ribose 1-diphosphate (R00190, EC 2.4.2.7). Catalysed by adenine phosphoribosyltransferase: AM608_01070.
  Adenosine <=> Adenine. Adenosine + Orthophosphate <=> Adenine + alpha-D-Ribose 1-phosphate (R01561, EC 2.4.2.1). Catalysed by purine-nucleoside phosphorylase: AM608_02210.
  Xanthosine 5'-phosphate => Xanthosine. Xanthosine 5'-phosphate + H2O <=> Xanthosine + Orthophosphate (R02719, EC 3.1.3.5). Catalysed by 5'-nucleotidase: AM608_01445; 5'/3'-nucleotidase: AM608_10390.
  Xanthosine <=> Xanthine. Xanthosine + Orthophosphate <=> Xanthine + alpha-D-Ribose 1-phosphate (R02297, EC 2.4.2.1). Catalysed by purine-nucleoside phosphorylase: AM608_02210.
  ADP => dADP. dADP + Thioredoxin disulfide + H2O <=> Thioredoxin + ADP (R02017, EC 1.17.4.1). Catalysed by ribonucleoside-diphosphate reductase alpha chain: AM608_02325; ribonucleoside-diphosphate reductase beta chain: AM608_08975.
  ATP => dATP. ATP + Formate <=> dATP + CO2 + H2O (R11634, EC 1.1.98.6). Catalysed by ribonucleoside-triphosphate reductase (formate): AM608_06685.
  GDP => dGDP. dGDP + Thioredoxin disulfide + H2O <=> GDP + Thioredoxin (R02019, EC 1.17.4.1). Catalysed by ribonucleoside-diphosphate reductase alpha chain: AM608_02325; ribonucleoside-diphosphate reductase beta chain: AM608_08975.
  dGTP => dGMP. dGTP + H2O <=> dGMP + Diphosphate (R01855, EC 3.6.1.-). Catalysed by XTP/dITP diphosphohydrolase: AM608_04390.
  dGMP <=> Deoxyguanosine. dGMP + H2O <=> Deoxyguanosine + Orthophosphate (R01968, EC 3.1.3.5). Catalysed by 5'-nucleotidase: AM608_01445; 5'/3'-nucleotidase: AM608_10390.
  dGMP <=> dGDP. ATP + dGMP <=> ADP + dGDP (R02090, EC 2.7.4.8). Catalysed by guanylate kinase: AM608_03345.
  N6-Succino-2-amino-2'-deoxyadenylate => dZMP. N6-Succino-2-amino-2'-deoxyadenylate <=> dZMP + Fumarate (R12851, EC 4.3.2.2). Catalysed by adenylosuccinate lyase: AM608_09070.
  dZMP => dZDP. dZMP + ATP <=> dZDP + ADP (R12852, EC 2.7.4.8). Catalysed by guanylate kinase: AM608_03345.
  Deoxyguanosine <=> Guanine. Deoxyguanosine + Orthophosphate <=> Guanine + 2-Deoxy-D-ribose 1-phosphate (R01969, EC 2.4.2.1). Catalysed by purine-nucleoside phosphorylase: AM608_02210.
  dGTP => Deoxyguanosine. dGTP + H2O <=> Deoxyguanosine + Triphosphate (R01856, EC 3.1.5.1). Catalysed by dGTPase: AM608_11115.
  GTP => Guanosine 3'-diphosphate 5'-triphosphate. ATP + GTP <=> AMP + Guanosine 3'-diphosphate 5'-triphosphate (R00429, EC 2.7.6.5). Catalysed by GTP diphosphokinase / guanosine-3',5'-bis(diphosphate) 3'-diphosphatase: AM608_03515.
  Guanosine 3'-diphosphate 5'-triphosphate <=> Guanosine 3',5'-bis(diphosphate). Guanosine 3'-diphosphate 5'-triphosphate + H2O <=> Guanosine 3',5'-bis(diphosphate) + Orthophosphate (R03409, EC 3.6.1.11, 3.6.1.40). Catalysed by exopolyphosphatase / guanosine-5'-triphosphate,3'-diphosphate pyrophosphatase: AM608_02915.
  Guanosine 3',5'-bis(diphosphate) <=> GDP. Guanosine 3',5'-bis(diphosphate) + H2O <=> GDP + Diphosphate (R00336, EC 3.1.7.2). Catalysed by GTP diphosphokinase / guanosine-3',5'-bis(diphosphate) 3'-diphosphatase: AM608_03515.
  GTP => dGTP. GTP + Formate <=> dGTP + CO2 + H2O (R11633, EC 1.1.98.6). Catalysed by ribonucleoside-triphosphate reductase (formate): AM608_06685.
  ITP => IMP. ITP + H2O <=> IMP + Diphosphate (R00720, EC 3.6.1.66). Catalysed by XTP/dITP diphosphohydrolase: AM608_04390.
  XTP => Xanthosine 5'-phosphate. XTP + H2O <=> Xanthosine 5'-phosphate + Diphosphate (R02720, EC 3.6.1.66). Catalysed by XTP/dITP diphosphohydrolase: AM608_04390.
  dITP => 2'-Deoxyinosine 5'-phosphate. dITP + H2O <=> 2'-Deoxyinosine 5'-phosphate + Diphosphate (R03531, EC 3.6.1.66). Catalysed by XTP/dITP diphosphohydrolase: AM608_04390.
  3'-AMP => Adenosine. 3'-AMP + H2O <=> Adenosine + Orthophosphate (R01562, EC 3.1.3.6). Catalysed by 5'/3'-nucleotidase: AM608_10390.
  Guanosine 3'-phosphate => Guanosine. Guanosine 3'-phosphate + H2O <=> Guanosine + Orthophosphate (R02148, EC 3.1.3.6). Catalysed by 5'/3'-nucleotidase: AM608_10390.
  Sulfate => Adenylyl sulfate. ATP + Sulfate <=> Diphosphate + Adenylyl sulfate (R00529, EC 2.7.7.4). Catalysed by sulfate adenylyltransferase subunit 1: AM608_11085; sulfate adenylyltransferase subunit 2: AM608_07565.

Modules complete in this genome
  De novo purine biosynthesis, PRPP + glutamine => IMP (M00048)
  PRPP biosynthesis, ribose-5P => PRPP (M00005)
